999416.50 (emmamglass/PATHGENN): Histidine metabolism
Organism: Parabacteroides distasonis CL03T12C09
15 reactions and 18 genes.
The model file names no subsystems; reactions are grouped by the subsystem or pathway that their identifiers have in BiGG, VMH, KEGG or MetaCyc, so a group may be only a fragment of its pathway.
The model names genes by KEGG entries, such as pdi:BDI_3646. These are probably homologs, not this organism's own genes.

- 4-Imidazolone-5-propanoate + H2O => N-Formimino-L-glutamate in the cytosol. 4-imidazolone-5-propanoate amidohydrolase (EC 3.5.2.7), encoded by pdi:BDI_3646.
- 5-Formiminotetrahydrofolate + L-Glutamate <=> N-Formimino-L-glutamate + Tetrahydrofolate in the cytosol. 5-Formiminotetrahydrofolate:L-glutamate N-formiminotransferase (EC 2.1.2.5), encoded by pdi:BDI_3645 or acf:AciM339_1462.
- ATP + PRPP => Phosphoribosyl-ATP + PPi + H+ in the cytosol. Phosphoribosyladenosine Triphosphate:Pyrophosphate Phosphoribosyltransferase (EC 2.4.2.17), encoded by parc:CI960_08545.
- H2O + Phosphoribosyl-ATP => Phosphoribosyl-AMP + PPi + 2 H+ in the cytosol. Phosphoribosyl-Atp Pyrophosphatase (EC 3.6.1.31), encoded by pdi:BDI_2019.
- H2O + Phosphoribosyl-AMP <=> phosphoribosylformiminoaicar-phosphate in the cytosol. 1-(5-phospho-D-ribosyl)-AMP 1,6-hydrolase (EC 3.5.4.19), encoded by pdi:BDI_2019.
- phosphoribosylformiminoaicar-phosphate <=> phosphoribulosylformimino-AICAR-phosphate in the cytosol. 1-(5-Phosphoribosyl)-5-[(5-Phosphoribosylamino)Methylideneamino]Imidazole-4-Carboxamide Ketol-Isomerase (EC 5.3.1.16), encoded by parc:CI960_16515.
- L-Glutamine + phosphoribulosylformimino-AICAR-phosphate => D-erythro-imidazol-glycerol-phosphate + AICAR + L-Glutamate + H+ in the cytosol. GLUTAMIDOTRANS-RXN (EC 2.4.2.-, 4.1.3.-, 4.3.2.10), encoded by rsy:RSUY_05230 or pdi:BDI_2016 or parc:CI960_16520.
- L-Glutamate + imidazole acetol-phosphate <=> 2-Oxoglutarate + L-histidinol-phosphate in the cytosol. 5-Amino-2-oxopentanoate:2-oxoglutarate aminotransferase (EC 2.6.1.9), encoded by pdi:BDI_0968.
- L-histidinol-phosphate + H2O => L-Histidinol + Phosphate in the cytosol. HISTIDPHOS-RXN (EC 3.1.3.15), encoded by parc:CI960_08560 or pdi:BDI_1238 or dca:Desca_2352.
- NAD + L-Histidinol <=> NADH + H+ + L-Histidinal in the cytosol. Histidinol dehydrogenase (EC 1.1.1.23), encoded by parc:CI960_08550 or tpi:TREPR_3204.
- L-Histidinal + H2O + NAD <=> L-Histidine + NADH + 2 H+ in the cytosol. Histidinal dehydrogenase (EC 1.1.1.23), encoded by parc:CI960_08550 or tpi:TREPR_3204.
- L-Histidine => Urocanate + NH3 in the cytosol. L-Histidine Ammonia-Lyase (Urocanate-Forming) (EC 4.3.1.3), encoded by parc:CI960_01385.
- 4-Imidazolone-5-propanoate <=> H2O + Urocanate in the cytosol. 4,5-Dihydro-4-oxo-5-imidazolepropanoate hydro-lyase (EC 4.2.1.49), encoded by parc:CI960_01365.
- D-erythro-imidazol-glycerol-phosphate => imidazole acetol-phosphate + H2O in the cytosol. D-erythro-1-(Imidazol-4-yl)glycerol 3-phosphate hydro-lyase (EC 4.2.1.19), encoded by parc:CI960_08560.
- Imidazole acetaldehyde + H2O + NAD <=> 4-Imidazoleacetate + NADH + 2 H+ in the cytosol. Imidazole acetaldehyde:NAD+ oxidoreductase (EC 1.2.1.3), encoded by sld:T261_0279.